SRR9220374.asm1 (Gibbons-Lab/2021_microbiome_course_data): Nucleotides and nucleic acids
Organism: an organism or community that the file does not name
5 reactions and 5 genes.
The model file names no subsystems; reactions are grouped by the subsystem or pathway that their identifiers have in BiGG, VMH, KEGG or MetaCyc, so a group may be only a fragment of its pathway.

reaction | equation | compartment | EC | gene rule | PMID
3NUCLE4: 3  nucleotidase  guanosine 3  phosphate | Guanosine 3 phosphate + H2O <=> Guanosine + Phosphate | cytosol | 3.1.3.6 | k141_66_55 | -
ADADir: Deoxycytidine kinase | ATP + Deoxycytidine => ADP + DCMP + H+ | cytosol | 2.7.1.145, 2.7.1.213, 2.7.1.74 | k141_42_160 | -
PRFGS_1: Phosphoribosylformylglycinamidine synthase | ATP + N2-Formyl-N1-(5-phospho-D-ribosyl)glycinamide + L-Glutamine + H2O => ADP + 2-(Formamido)-N1-(5-phospho-D-ribosyl)acetamidine + L-Glutamate + 2 H+ + Phosphate | cytosol | 6.3.5.3 | k141_54_164 | -
PRAIS_1: Phosphoribosylaminoimidazole synthetase | ATP + 2-(Formamido)-N1-(5-phospho-D-ribosyl)acetamidine => ADP + 5-amino-1-(5-phospho-D-ribosyl)imidazole + H+ + Phosphate | cytosol | 6.3.3.1 | k141_54_108 | -
URIC: Uricase | 2 H2O + O2 + Urate => Allantoin + CO2 + Hydrogen peroxide | cytosol | 1.7.3.3 | k141_94_73 | -